Organism: Drosophila melanogaster
Category: Metabolite Pathway / Metabolic

## Description
Phosphatidylcholines (PC) are a class of phospholipids that incorporate a phosphocholine headgroup into a diacylglycerol backbone. They are the most abundant phospholipid in eukaryotic cell membranes and has both structural and signalling roles. In eukaryotes, there exist two phosphatidylcholine biosynthesis pathways: the Kennedy pathway and the methylation pathway. The Kennedy pathway begins with the direct phosphorylation of free choline into phosphocholine followed by conversion into CDP-choline and subsequently phosphatidylcholine. It is the major synthesis route in animals. In the visualization, all enzymes that are dark green in colour are membrane-localized. The first reaction of the Kennedy pathway involves the cytosol-localized enzyme choline/ethanolamine kinase catalyzing the conversion of choline into phosphocholine. Second, choline-phosphate cytidylyltransferase, localized to the endoplasmic reticulum membrane, catalyzes the conversion of phosphocholine to CDP-choline. Last, choline/ethanolaminephosphotransferase catalyzes phosphatidylcholine biosynthesis from CDP-choline. A parallel Kennedy pathway forms phosphatidylethanolamine from ethanolamine. Phosphatidylethanolamines (PE) are a class of phospholipids that incorporate a phosphoric acid headgroup into a diacylglycerol backbone. They are the second most abundant phospholipid in eukaryotic cell membranes, and contrary to phosphatidylcholine, they are concentrated with phosphatidylserine in the cell membrane's inner leaflet. Phosphatidylethanolamine is also synthesized from phosphatidylserine at the mitochondrial inner membrane by phosphatidylserine decarboxylase. Phosphatidylserine, itself, is synthesized using a base-exchange reaction with phosphatidylcholine. This reaction is catalyzed by phosphatidylserine synthase which is located in the endoplasmic reticulum membrane.

## Proteins
CG4825, isoform A (Pss, Q9VPD3); Ethanolamine kinase (eas, P54352); CG2201, isoform E (CG2201, Q2PDP3); Phosphatidylserine decarboxylase proenzyme, mitochondrial (Pisd, Q9VCE0); CTP:phosphocholine cytidylyltransferase 1, isoform A (Pcyt1, Q7K4C7); Phosphoethanolamine cytidylyltransferase, isoform D (Pect, Q86PD6); Bb in a boxcar, isoform B (bbc, A1Z9E0)

## Metabolites
Adenosine diphosphate; Adenosine triphosphate; CDP-Choline; CDP-Ethanolamine; Carbon dioxide; Choline; Cytidine monophosphate; Cytidine triphosphate; DG(14:0/18:2(9Z,12Z)/0:0); Ethanolamine; Hydrogen Ion; L-Serine; O-Phosphoethanolamine; PC(14:0/18:2(9Z,12Z)); PE(14:0/18:2(9Z,12Z)); PS(14:0/18:2(9Z,12Z)); Phosphorylcholine; Pyrophosphate

## Reactions and transport
1. Ethanolamine + Adenosine triphosphate => Adenosine diphosphate + Hydrogen Ion + O-Phosphoethanolamine; enzyme: Ethanolamine kinase (eas)
2. Cytidine triphosphate + O-Phosphoethanolamine => CDP-Ethanolamine + Pyrophosphate; enzyme: Phosphoethanolamine cytidylyltransferase, isoform D (Pect); EC 2.7.7.14
3. CDP-Ethanolamine + DG(14:0/18:2(9Z,12Z)/0:0) => Cytidine monophosphate + PE(14:0/18:2(9Z,12Z)); enzyme: Bb in a boxcar, isoform B (bbc)
4. Transport: PE(14:0/18:2(9Z,12Z)) [Endoplasmic Reticulum Membrane] => PE(14:0/18:2(9Z,12Z)) [Mitochondrial Inner Membrane]
5. Transport: PS(14:0/18:2(9Z,12Z)) [Endoplasmic Reticulum Membrane] => PS(14:0/18:2(9Z,12Z)) [Mitochondrial Inner Membrane]
6. PS(14:0/18:2(9Z,12Z)) => Carbon dioxide + PE(14:0/18:2(9Z,12Z)); enzyme: Phosphatidylserine decarboxylase proenzyme, mitochondrial (Pisd)
7. Choline + Adenosine triphosphate => Adenosine diphosphate + Phosphorylcholine; enzyme: CG2201, isoform E (CG2201)
8. Cytidine triphosphate + Phosphorylcholine => CDP-Choline + Pyrophosphate; enzyme: CTP:phosphocholine cytidylyltransferase 1, isoform A (Pcyt1); EC 2.7.7.15
9. DG(14:0/18:2(9Z,12Z)/0:0) + CDP-Choline => Cytidine monophosphate + Hydrogen Ion + PC(14:0/18:2(9Z,12Z)); enzyme: Bb in a boxcar, isoform B (bbc)
10. L-Serine + PC(14:0/18:2(9Z,12Z)) => PS(14:0/18:2(9Z,12Z)) + Choline; enzyme: CG4825, isoform A (Pss); EC 2.7.8.-

## References
PMID 21676256, PMID 10731132, PMID 12537568, PMID 12537572, PMID 7923374

Pathway: Phosphatidylcholine/Phosphatidylethanolamine Biosynthesis PC(14:0/18:2(9Z,12Z)) | PE(14:0/18:2(9Z,12Z)) (SMP0100285, PW101313)